filtered-Reactions.tbl (DriesClose/Validation-PaRMMoSaHN): gamma-hexachlorocyclohexane degradation
Organism: an organism or community that the file does not name
3 reactions and 3 genes.

1. 3-oxoadipate:NAD+ oxidoreductase, EC 1.3.1.32
   H+ + NADH + Maleylacetate => NAD + 3-Oxoadipate  (cytosol)
   Genes: EGBHEG_04120 or EGBHEG_26430 or EGBHEG_26450

2. 3-oxoadipate:NADP+ oxidoreductase, EC 1.3.1.32
   H+ + NADPH + Maleylacetate => NADP + 3-Oxoadipate  (cytosol)
   Genes: EGBHEG_04120 or EGBHEG_26430 or EGBHEG_26450

3. maleylacetate reductase, EC 1.3.1.32
   H+ + NADH + 5-Methylmaleylacetate => NAD + 2-Methyl-3-oxoadipate  (cytosol)
   Genes: EGBHEG_04120 or EGBHEG_26430 or EGBHEG_26450